De Novo Triacylglycerol Biosynthesis TG(20:4(8Z,11Z,14Z,17Z)/22:2(13Z,16Z)/22:5(7Z,10Z,13Z,16Z,19Z)) (SMP0068159, PW069169)

Organism: Mus musculus
Category: Metabolic

Reactions and transport:
1. NADH + Dihydroxyacetone phosphate + Hydrogen Ion => NAD + Glycerol 3-phosphate; catalysed by Glycerol-3-phosphate dehydrogenase [NAD(+)], cytoplasmic (Gpd1)
2. Eicosatetraenoyl-CoA + Glycerol 3-phosphate => Coenzyme A + LPA(20:4(8Z,11Z,14Z,17Z)/0:0); catalysed by Glycerol-3-phosphate acyltransferase 1, mitochondrial (Gpam)
3. Transport: LPA(20:4(8Z,11Z,14Z,17Z)/0:0) [Mitochondrial Outer Membrane] => LPA(20:4(8Z,11Z,14Z,17Z)/0:0) [Endoplasmic Reticulum Membrane]
4. LPA(20:4(8Z,11Z,14Z,17Z)/0:0) + Docosadienoyl-CoA => Coenzyme A + PA(20:4(8Z,11Z,14Z,17Z)/22:2(13Z,16Z)); catalysed by 1-acyl-sn-glycerol-3-phosphate acyltransferase beta (Agpat2)
5. Water + PA(20:4(8Z,11Z,14Z,17Z)/22:2(13Z,16Z)) => Phosphate + DG(20:4(8Z,11Z,14Z,17Z)/22:2(13Z,16Z)/0:0); catalysed by Phosphatidate phosphatase LPIN1 (Lpin1)
6. Clupanodonoyl-CoA + DG(20:4(8Z,11Z,14Z,17Z)/22:2(13Z,16Z)/0:0) => Coenzyme A + TG(20:4(8Z,11Z,14Z,17Z)/22:2(13Z,16Z)/22:5(7Z,10Z,13Z,16Z,19Z)); catalysed by Diacylglycerol O-acyltransferase 1 (Dgat1)

Linked pathways:
Glycolysis via Dihydroxyacetone phosphate

Proteins:
Diacylglycerol O-acyltransferase 1 (Dgat1, Q9Z2A7); Glycerol-3-phosphate acyltransferase 1, mitochondrial (Gpam, Q61586); Phosphatidate phosphatase LPIN1 (Lpin1, Q91ZP3); 1-acyl-sn-glycerol-3-phosphate acyltransferase beta (Agpat2, Q8K3K7); Glycerol-3-phosphate dehydrogenase [NAD(+)], cytoplasmic (Gpd1, P13707)

Metabolites:
Clupanodonoyl-CoA; Coenzyme A; DG(20:4(8Z,11Z,14Z,17Z)/22:2(13Z,16Z)/0:0); Dihydroxyacetone phosphate; Docosadienoyl-CoA; Eicosatetraenoyl-CoA; Glycerol 3-phosphate; Hydrogen Ion; LPA(20:4(8Z,11Z,14Z,17Z)/0:0); NAD; NADH; PA(20:4(8Z,11Z,14Z,17Z)/22:2(13Z,16Z)); Phosphate; TG(20:4(8Z,11Z,14Z,17Z)/22:2(13Z,16Z)/22:5(7Z,10Z,13Z,16Z,19Z)); Water

Description:
A triglyceride (TG, triacylglycerol, TAG, or triacylglyceride) is an ester derived from glycerol and three fatty acids. Triglycerides are the main constituents of body fat in humans and other animals, as well as vegetable fat. They are also present in the blood to enable the bidirectional transference of adipose fat and blood glucose from the liver, and are a major component of human skin oils (Wikipedia). De novo biosynthesis of triglycerides is also known as the phosphatidic acid pathway, and it is mainly associated with the liver and adipose tissue. All membrane-localized enzymes are coloured dark green in the image. First, dihydroxyacetone phosphate (or glycerone phosphate) from glycolysis is used by the cytosolic enzyme glycerol-3-phosphate dehydrogenase [NAD(+)] to synthesize sn-glycerol 3-phosphate. Second, the mitochondrial outer membrane enzyme glycerol-3-phosphate acyltransferase esterifies an acyl-group to the sn-1 position of sn-glycerol 3-phosphate to form 1-acyl-sn-glycerol 3-phosphate (lysophosphatidic acid or LPA). The next three steps are localized to the endoplasmic reticulum membrane. The enzyme 1-acyl-sn-glycerol-3-phosphate acyltransferase converts LPA into phosphatidic acid (1,2-diacyl-sn-glycerol 3-phosphate) by esterifying an acyl-group to the sn-2 position of the glycerol backbone. Next, magnesium-dependent phosphatidate phosphatase catalyzes the conversion of phosphatidic acid into diacylglycerol. Last, the enzyme diacylglycerol O-acyltransferase synthesizes triacylglycerol from diacylglycerol and a fatty acyl-CoA.